EMBL GEMs Lactobacillus plantarum WCFS1: Tyrosine metabolism
Organism: Lactobacillus plantarum WCFS1
3 reactions and 1 gene.
The model file names no subsystems; reactions are grouped by the subsystem or pathway that their identifiers have in BiGG, VMH, KEGG or MetaCyc, so a group may be only a fragment of its pathway.

1. 4 carboxy 2 hydroxymuconate 6 semialdehyde dehydrogenase, EC 1.2.1.60
   H2O + Nicotinamide adenine dinucleotide + 2-Hydroxy-5-carboxymethylmuconate-Semialdehyde => 2 H+ + Nicotinamide adenine dinucleotide - reduced + 5-Carboxymethyl-2-hydroxymuconate  (cytosol)

2. 5 carboxymethyl 2 hydroxymuconate delta isomerase, EC 5.3.3.10
   5-Carboxymethyl-2-hydroxymuconate => 5-Carboxy-2-oxohept-3-enedioate  (cytosol)

3. 2-hydroxyhepta-2,4-diene-1,7-dioate isomerase
   2-Hydroxyhepta-2-4-dienedioate <=> 2-Oxohept-3-ene-1,7-dioate  (cytosol)
   Genes: YP_004888883.1